Inositol phosphate metabolism in Streptococcus dysgalactiae subsp equisimilis AC 2713
Subsystem of AGORA2 Streptococcus dysgalactiae subsp equisimilis AC 2713, a genome-scale metabolic model of Streptococcus dysgalactiae subsp equisimilis AC 2713, version 2.01. It holds 6 reactions and 6 genes.

- ATP + myo-inositol 1,3,4,6-tetrakisphosphate(8-) → ADP + proton + myo-inositol 1,3,4,5,6-pentakisphosphate(10-) in the cytosol. ATP:1D-Myo-Inositol-1, 3, 4, 6-Tetrakisphosphate 5-Phosphotransferase (EC 2.7.1.140), encoded by SDSE_RS19250 or WP_003057055.1.
- Water + myo-inositol hexakisphosphate(12-) ⇌ myo-inositol 1,3,4,5,6-pentakisphosphate(10-) + hydrogenphosphate in the cytosol. myo-Inositol-hexakisphosphate 6-phosphohydrolase, encoded by SDSE_RS12140 or SDSE_RS14085.
- Water + 1D-myo-inositol 1-phosphate(2-) → myo-inositol + hydrogenphosphate in the cytosol. Myo-Inositol 1-Phosphatase (EC 3.1.3.25), encoded by SDSE_RS15755.
- Water + 1D-myo-inositol 3-phosphate(2-) → myo-inositol + hydrogenphosphate in the cytosol. Myo-Inositol 3-Phosphatase (EC 3.1.3.25), encoded by SDSE_RS15755.
- Water + 1D-myo-inositol 4-phosphate(2-) → myo-inositol + hydrogenphosphate in the cytosol. Myo-Inositol 4-Phosphatase (EC 3.1.3.25), encoded by SDSE_RS15755.
- ATP + 1-phosphatidyl-1D-myo-inositol 4-phosphate(3-) ⇌ ADP + proton + phosphatidylinositol 4,5-bisphosphate in the cytosol. ATP:1-phosphatidyl-1D-myo-inositol-4-phosphate 5-phosphotransferase, encoded by I6H74_RS08220.